bin_7_metaspades (gzampieri/coco_paper): Alanine and Aspartate Metabolism
Organism: an organism or community that the file does not name
6 reactions and 6 genes.
The model file names no subsystems; reactions are grouped by the subsystem or pathway that their identifiers have in BiGG, VMH, KEGG or MetaCyc, so a group may be only a fragment of its pathway.

1. Alanine racemase, EC 5.1.1.1
   L-Alanine ⇌ D-Alanine  (cytosol)
   Genes: bin_7_metaspades__5_44

2. L-alanine transaminase, EC 2.6.1.2
   2-Oxoglutarate + L-Alanine ⇌ L-Glutamate + Pyruvate  (cytosol)
   Genes: bin_7_metaspades__6_38

3. Aspartate transaminase, EC 2.6.1.1
   2-Oxoglutarate + L-Aspartate ⇌ L-Glutamate + Oxaloacetate  (cytosol)
   Genes: bin_7_metaspades__2_351

4. Aspartate semialdehyde dehydrogenase  irreversible, EC 1.2.1.11
   4-Phospho-L-aspartate + H+ + NADPH → L-Aspartate 4-semialdehyde + NADP+ + Phosphate  (cytosol)
   Genes: bin_7_metaspades__2_102

5. Asparagine synthase (glutamine-hydrolysing), EC 6.3.5.4
   L-Aspartate + ATP + L-Glutamine + H2O → AMP + L-Asparagine + L-Glutamate + H+ + Diphosphate  (cytosol)
   Genes: bin_7_metaspades__2_333

6. L-aspartate oxidase, EC 1.4.3.2
   L-Aspartate + H2O + O2 → Hydrogen peroxide + Ammonium + Oxaloacetate  (cytosol)
   Genes: bin_7_metaspades__3_121

Genes: bin_7_metaspades__5_44, bin_7_metaspades__6_38, bin_7_metaspades__2_102, bin_7_metaspades__2_333, bin_7_metaspades__3_121, bin_7_metaspades__2_351